complete metabolite info (LewisLabUCSD/celegans_reconciliation): triphosphate pathway
Organism: an organism or community that the file does not name
4 reactions and 2 genes.

1. Inorganic pyrophosphatase, EC 3.6.1.1
   H2O [mitochondrion] + diphosphate [mitochondrion] ⇌ 2 phosphate [cytosol] + H+ [cytosol]
   Genes: C13C4.4
   Note: proteins: C13C4.4

2. Inorganic pyrophosphatase, EC 3.6.1.1
   H2O [extracellular space] + diphosphate [cytosol] ⇌ 2 phosphate [mitochondrion] + H+ [cytosol]
   Genes: (C13C4.4) or (pyp-1)
   Note: proteins: C13C4.4, C47E12.4

3. Inorganic pyrophosphatase, EC 3.6.1.1
   H2O [cytosol] + diphosphate [cytosol] ⇌ 2 phosphate [cytosol] + H+ [mitochondrion]
   Genes: (C13C4.4) or (pyp-1)
   Note: proteins: C13C4.4, C47E12.4

4. Triphosphatase, EC 3.6.1.25
   H2O + PPPi ⇌ phosphate + diphosphate  (cytosol)